. (ModelSEED/MicrobiomeNotebooks): Methane metabolism
Organism: an organism or community that the file does not name
11 reactions and 7 genes.
The model file names no subsystems; reactions are grouped by the subsystem or pathway that their identifiers have in BiGG, VMH, KEGG or MetaCyc, so a group may be only a fragment of its pathway.

reaction | equation | compartment | EC | gene rule | PMID
S-Formylglutathione hydrolase | H2O + S-Formylglutathione <=> GSH + Formate + H+ | cytosol | 3.1.2.12 | OLPOLE_14060 | -
S-(hydroxymethyl)glutathione synthase | GSH + Formaldehyde <=> S-(Hydroxymethyl)glutathione | cytosol | 4.4.1.22 | - | -
7-mercaptoheptanoylthreonine synthase | ATP + L-Threonine + 7-mercaptoheptanoic acid => ADP + Phosphate + H+ + 7-mercaptoheptanoylthreonine | cytosol | - | - | -
coenzyme b synthatse | 7-mercaptoheptanoylthreonine + ATP => ADP + HTP | cytosol | 2.7.1.- | - | -
(2S)-lactyl-2-diphospho-5'-guanosine:7,8-didemethyl-8-hydroxy-5-deazariboflavin lactylphosphotransferase | 7,8-didemethyl-8-hydroxy-5-deazariboflavin + lactyl-(2)-diphospho-(5')-guanosine => H+ + GMP + 10-[(2S,3S,4R)-5-{[(1S)-1-carboxylatoethyl phosphonato]oxy}-2,3,4-trihydroxypentyl]-8-hydroxy- 2,4-dioxo-2H,3H,4H,10H-pyrimido[4,5-b]quinolin-3-ide | cytosol | 2.7.8.28 | - | -
L-glutamate:coenzyme F420-0 ligase (GDP-forming) | 10-[(2S,3S,4R)-5-{[(1S)-1-carboxylatoethyl phosphonato]oxy}-2,3,4-trihydroxypentyl]-8-hydroxy- 2,4-dioxo-2H,3H,4H,10H-pyrimido[4,5-b]quinolin-3-ide + L-Glutamate + GTP => Coenzyme F420-1 + Phosphate + GDP + H+ | cytosol | 6.3.2.31 | - | -
L-glutamate:coenzyme F420-1 ligase (GDP-forming) | L-Glutamate + GTP + Coenzyme F420-1 => Phosphate + GDP + H+ + Coenzyme F420 | cytosol | 6.3.2.34 | - | -
L-glutamate:coenzyme gamma-F420-2 (ADP-forming) | ATP + L-Glutamate + Coenzyme F420 => ADP + Phosphate + H+ + 5-O-({[(2S)-1-{[(1S)-1-carboxylato-4-{[(1S)-1-carboxylato-4-{[(1S)-1,3-dicarboxylatopropyl]amino}-4-oxobutyl]amino}-4-oxobutyl]amino}-1-oxopropan-2-yl]oxy}phosphinato)-1-deoxy-1-(8-hydroxy-2,4-dioxo-2H-pyrimido[4,5-b]quinolin-3-id-10(4H)-yl)-D-ribitol | cytosol | 6.3.2.32 | - | -
ATP:D-fructose-6-phosphate 1-phosphotransferase | ATP + D-fructose-6-phosphate => ADP + H+ + D-fructose-1,6-bisphosphate | cytosol | 2.7.1.11 | OLPOLE_11120 or OLPOLE_13740 or OLPOLE_16270 | -
D-Fructose-1,6-bisphosphate 1-phosphohydrolase | H2O + D-fructose-1,6-bisphosphate => Phosphate + D-fructose-6-phosphate | cytosol | 3.1.3.11 | OLPOLE_08280 | -
D-fructose-1,6-bisphosphate D-glyceraldehyde-3-phosphate-lyase (glycerone-phosphate-forming) | D-fructose-1,6-bisphosphate <=> Glycerone-phosphate + Glyceraldehyde3-phosphate | cytosol | 4.1.2.13 | OLPOLE_05625 or OLPOLE_16950 | -